One subsystem of SRR9220080.asm1 (Gibbons-Lab/2021_microbiome_course_data), a genome-scale metabolic model of an organism or community that the file does not name: 6 reactions and 3 genes.
The model file names no subsystems; reactions are grouped by the subsystem or pathway that their identifiers have in BiGG, VMH, KEGG or MetaCyc, so a group may be only a fragment of its pathway.

1. Alpha-N-arabinofuranosidase
   Alpha-L-Arabinan (3 subunits) + 2 H2O → 3 L-Arabinose  (extracellular space)
   Genes: k141_16_3
   MetaNetX MNXR95166

2. D-arabinitol transport in via proton symporter
   D-Arabitol [extracellular space] + H+ [extracellular space] → D-Arabitol [cytosol] + H+ [cytosol]
   Genes: k141_80_126
   MetaNetX MNXR95189

3. D-arabitol dehydrogenase, EC 1.1.1.11
   D-Arabitol + NAD+ ⇌ H+ + NADH + D-Xylulose  (cytosol)
   Rhea 17921, 17922; KEGG R05604; MetaNetX MNXR95188

4. Arabinose reductase, EC 1.1.1.2, 1.1.1.21
   L-Arabinose + H+ + NADPH → L Arabinitol + NADP+  (cytosol)
   Genes: k141_84_5
   MetaNetX MNXR95911

5. Ribitol transport in via proton symporter
   H+ [extracellular space] + Ribitol [extracellular space] → H+ [cytosol] + Ribitol [cytosol]
   Genes: k141_80_126
   MetaNetX MNXR104121

6. Ribitol dehydrogenase, EC 1.1.1.56
   NAD+ + Ribitol ⇌ H+ + NADH + D-Ribulose  (cytosol)
   Rhea 20053, 20054; KEGG R01895; MetaNetX MNXR103437

Genes: k141_16_3, k141_80_126, k141_84_5

Subsystem: Pentose and glucuronate interconversions